One subsystem of MJR8396C (wtscott31/megasphaera-mjr8396c-gem), a genome-scale metabolic model of an organism or community that the file does not name: 4 reactions and 1 gene.

reaction | equation | compartment | EC | gene rule | PMID
D-glucuronate aldose-ketose-isomerase | Glucuronate <=> D-Fructuronate | cytosol | 5.3.1.12 | KQ958161_1_55 | -
D-glucuronate aldose-ketose-isomerase | beta-D-Glucuronic acid <=> D-Fructuronate | cytosol | 5.3.1.12 | KQ958161_1_55 | -
D-Galacturonate aldose-ketose-isomerase | D-Galacturonate <=> D-Tagaturonate | cytosol | 5.3.1.12 | KQ958161_1_55 | -
D-Galacturonate aldose-ketose-isomerase | galacturonate <=> D-Tagaturonate | cytosol | 5.3.1.12 | KQ958161_1_55 | -

Subsystem: pectin degradation II